Pantothenate and CoA biosynthesis in Bacillus cereus (strain AH820)
Subsystem of Path2Models BMID000000140499, a genome-scale metabolic model of Bacillus cereus (strain AH820). It holds 20 reactions and 45 genes.
The model assigns no subsystems; reactions are grouped by the KEGG pathway of their KEGG reaction, so a group may be only a fragment of its pathway. Arrows are two-way because the pipeline did not curate directions.

1. pyruvate:pyruvate acetaldehydetransferase (decarboxylating), EC 2.2.1.6, 4.1.3.18
   H(+) + 2 pyruvate <-> CO(2) + 2-acetyllactate  (intracellular)
   Genes: BCAH820_0958 or BCAH820_1488 or BCAH820_1489 or BCAH820_1888 or BCAH820_1889 or MetaCyc_GHSL_1903_MONOMER or MetaCyc_GHSL_969_MONOMER or MetaCyc_GHSL_1499_MONOMER or MetaCyc_GHSL_1500_MONOMER or MetaCyc_GHSL_1902_MONOMER

2. 2,3-Dihydroxy-3-methylbutanoate:NADP+ oxidoreductase (isomerizing), EC 1.1.1.86
   H(+) + 2-acetyllactate + NADPH <-> NADP(+) + 2,3-dihydroxy-3-methylbutanoate  (intracellular)
   Genes: BCAH820_1490 or BCAH820_1890 or MetaCyc_GHSL_1501_MONOMER or MetaCyc_GHSL_1904_MONOMER

3. 2,3-Dihydroxy-3-methylbutanoate hydro-lyase, EC 4.2.1.9
   2,3-dihydroxy-3-methylbutanoate <-> H2O + 3-methyl-2-oxobutanoate  (intracellular)
   Genes: BCAH820_1891 or MetaCyc_GHSL_1905_MONOMER

4. L-Valine:2-oxoglutarate aminotransferase, EC 2.6.1.42, 2.6.1.6
   3-methyl-2-oxobutanoate + L-glutamate <-> L-valine zwitterion + 2-oxoglutarate  (intracellular)
   Genes: BCAH820_1487 or BCAH820_1887 or BCAH820_4185 or MetaCyc_GHSL_1498_MONOMER or MetaCyc_GHSL_1901_MONOMER

5. 5,10-Methylenetetrahydrofolate:3-methyl-2-oxobutanoate hydroxymethyltransferase, EC 2.1.2.11
   (6R)-5,10-methylenetetrahydrofolate + H2O + 3-methyl-2-oxobutanoate <-> (6S)-5,6,7,8-tetrahydrofolate + 2-dehydropantoate  (intracellular)
   Genes: BCAH820_1633 or MetaCyc_GHSL_1644_MONOMER

6. (R)-Pantoate:NADP+ 2-oxidoreductase, EC 1.1.1.169
   H(+) + NADPH + 2-dehydropantoate <-> NADP(+) + (R)-pantoate  (intracellular)
   Genes: BCAH820_1918 or BCAH820_3935 or MetaCyc_GHSL_1932_MONOMER or MetaCyc_GHSL_3948_MONOMER

7. (R)-Pantoate:beta-alanine ligase (AMP-forming), EC 6.3.2.1
   H(+) + diphosphate(3-) + AMP + (R)-pantothenate <-> beta-alanine zwitterion + ATP + (R)-pantoate  (intracellular)
   Genes: BCAH820_1634 or MetaCyc_GHSL_1645_MONOMER

8. L-aspartate 1-carboxy-lyase (beta-alanine-forming), EC 4.1.1.11, 4.1.1.15
   H(+) + L-aspartate(1-) <-> CO(2) + beta-alanine zwitterion  (intracellular)
   Genes: BCAH820_1635 or MetaCyc_GHSL_1646_MONOMER

9. Pantothenate amidohydrolase, EC 3.5.1.22
   H2O + (R)-pantothenate <-> beta-alanine zwitterion + (R)-pantoate  (intracellular)
   Genes: BCAH820_1634

10. N-[(R)-4'-Phosphopantothenoyl]-L-cysteine carboxy-lyase, EC 4.1.1.36
   H(+) + N-[(R)-4-phosphonatopantothenoyl]-L-cysteinate <-> CO(2) + D-pantetheine 4'-phosphate  (intracellular)
   Genes: BCAH820_3883 or MetaCyc_GHSL_3896_MONOMER

11. ATP:pantothenate 4'-phosphotransferase, EC 2.7.1.33, 2.7.1.34
   H(+) + D-pantetheine 4'-phosphate + ADP <-> pantetheine + ATP  (intracellular)
   Genes: BCAH820_0074 or BCAH820_2903

12. ATP:pantetheine-4'-phosphate adenylyltransferase, EC 2.7.7.3
   H(+) + ATP + D-pantetheine 4'-phosphate <-> diphosphate(3-) + 3'-dephospho-CoA(2-)  (intracellular)
   Genes: BCAH820_3943 or MetaCyc_GHSL_3957_MONOMER

13. ATP:dephospho-CoA 3'-phosphotransferase, EC 2.7.1.24
   H(+) + CoA + ADP <-> ATP + 3'-dephospho-CoA(2-)  (intracellular)
   Genes: BCAH820_4699 or MetaCyc_GHSL_4712_MONOMER

14. Dephospho-CoA nucleotidohydrolase, EC 3.6.1.9
   H2O + 3'-dephospho-CoA(2-) <-> 2 H(+) + AMP + D-pantetheine 4'-phosphate  (intracellular)
   Genes: BCAH820_3943

15. [Acyl-carrier-protein] 4'-pantetheine-phosphohydrolase, EC 3.1.4.14
   H2O + holo-[acyl-carrier protein] <-> apo-[acyl-carrier protein] + D-pantetheine 4'-phosphate  (intracellular)

16. CoA:apo-[acyl-carrier-protein] pantetheinephosphotransferase, EC 2.7.8.-, 2.7.8.7
   CoA + apo-[acyl-carrier protein] <-> adenosine 3',5'-bisphosphate + holo-[acyl-carrier protein]  (intracellular)
   Genes: BCAH820_0262 or BCAH820_2393 or MetaCyc_GHSL_2406_MONOMER or MetaCyc_GHSL_267_MONOMER

17. (R)-4'-Phosphopantothenate:L-cysteine ligase, EC 6.3.2.5
   H(+) + diphosphate(3-) + AMP + N-[(R)-4-phosphonatopantothenoyl]-L-cysteinate <-> ATP + (R)-4'-phosphopantothenate + L-cysteine zwitterion  (intracellular)
   Genes: BCAH820_3883

18. (R)-4'-Phosphopantothenate:L-cysteine ligase, EC 6.3.2.5
   (R)-4'-phosphopantothenate + L-cysteine zwitterion + CTP(3-) <-> H(+) + diphosphate(3-) + CMP + N-[(R)-4-phosphonatopantothenoyl]-L-cysteinate  (intracellular)
   Genes: BCAH820_3883 or MetaCyc_GHSL_3896_MONOMER

19. ATP:pantothenate 4'-phosphotransferase, EC 2.7.1.33
   H(+) + N-[(R)-4-phosphonatopantothenoyl]-L-cysteinate + ADP <-> ATP + N-[(R)-pantothenoyl]-L-cysteinate  (intracellular)
   Genes: BCAH820_0074 or BCAH820_2903

20. ATP:pantothenate 4'-phosphotransferase, EC 2.7.1.33
   H(+) + (R)-4'-phosphopantothenate + ADP <-> ATP + (R)-pantothenate  (intracellular)
   Genes: BCAH820_0074 or BCAH820_2903 or MetaCyc_GHSL_76_MONOMER or MetaCyc_GHSL_2916_MONOMER

Genes: BCAH820_1487, BCAH820_1887, BCAH820_4185, MetaCyc_GHSL_1498_MONOMER, MetaCyc_GHSL_1901_MONOMER, BCAH820_1891, MetaCyc_GHSL_1905_MONOMER, BCAH820_0958, BCAH820_1488, BCAH820_1489, BCAH820_1888, BCAH820_1889, MetaCyc_GHSL_1903_MONOMER, MetaCyc_GHSL_969_MONOMER, MetaCyc_GHSL_1499_MONOMER, MetaCyc_GHSL_1500_MONOMER, MetaCyc_GHSL_1902_MONOMER, BCAH820_1634, MetaCyc_GHSL_1645_MONOMER, BCAH820_1635, MetaCyc_GHSL_1646_MONOMER, BCAH820_4699, MetaCyc_GHSL_4712_MONOMER, BCAH820_0262, BCAH820_2393, MetaCyc_GHSL_2406_MONOMER, MetaCyc_GHSL_267_MONOMER, BCAH820_0074, BCAH820_2903, BCAH820_3883, MetaCyc_GHSL_3896_MONOMER, MetaCyc_GHSL_76_MONOMER, MetaCyc_GHSL_2916_MONOMER, BCAH820_1918, BCAH820_3935, MetaCyc_GHSL_1932_MONOMER, MetaCyc_GHSL_3948_MONOMER, BCAH820_1633, MetaCyc_GHSL_1644_MONOMER, BCAH820_1490, BCAH820_1890, MetaCyc_GHSL_1501_MONOMER, MetaCyc_GHSL_1904_MONOMER, BCAH820_3943, MetaCyc_GHSL_3957_MONOMER